# De Novo Triacylglycerol Biosynthesis TG(18:1(9Z)/20:4(8Z,11Z,14Z,17Z)/18:1(9Z)) (SMP0022498, PW023373)

Organism: Homo sapiens
Category: Metabolic

## Reactions and transport
1. NADH + Dihydroxyacetone phosphate + Hydrogen Ion => NAD + Glycerol 3-phosphate; enzyme: Glycerol-3-phosphate dehydrogenase [NAD(+)], cytoplasmic (GPD1)
2. Oleoyl-CoA + Glycerol 3-phosphate => Coenzyme A + LPA(18:1(9Z)/0:0); enzyme: Glycerol-3-phosphate acyltransferase 1, mitochondrial (GPAM)
3. LPA(18:1(9Z)/0:0) + Eicosatetraenoyl-CoA => Coenzyme A + PA(18:1(9Z)/20:4(8Z,11Z,14Z,17Z)); enzyme: 1-acyl-sn-glycerol-3-phosphate acyltransferase alpha (AGPAT1)
4. Water + PA(18:1(9Z)/20:4(8Z,11Z,14Z,17Z)) => DG(18:1(9Z)/20:4(8Z,11Z,14Z,17Z)/0:0) + Phosphate; enzyme: Phosphatidate phosphatase LPIN1 (LPIN1)
5. Oleoyl-CoA + DG(18:1(9Z)/20:4(8Z,11Z,14Z,17Z)/0:0) => Coenzyme A + TG(18:1(9Z)/20:4(8Z,11Z,14Z,17Z)/18:1(9Z)); enzyme: Diacylglycerol O-acyltransferase 1 (DGAT1)

## Linked pathways
Glycolysis via Dihydroxyacetone phosphate

## Proteins
Glycerol-3-phosphate acyltransferase 1, mitochondrial (GPAM, Q9HCL2); Glycerol-3-phosphate dehydrogenase [NAD(+)], cytoplasmic (GPD1, P21695); 1-acyl-sn-glycerol-3-phosphate acyltransferase alpha (AGPAT1, Q99943); Diacylglycerol O-acyltransferase 1 (DGAT1, O75907); Phosphatidate phosphatase LPIN1 (LPIN1, Q14693)

## Metabolites
Coenzyme A; DG(18:1(9Z)/20:4(8Z,11Z,14Z,17Z)/0:0); Dihydroxyacetone phosphate; Eicosatetraenoyl-CoA; Glycerol 3-phosphate; Hydrogen Ion; LPA(18:1(9Z)/0:0); NAD; NADH; Oleoyl-CoA; PA(18:1(9Z)/20:4(8Z,11Z,14Z,17Z)); Phosphate; TG(18:1(9Z)/20:4(8Z,11Z,14Z,17Z)/18:1(9Z)); Water

## Description
A triglyceride (TG, triacylglycerol, TAG, or triacylglyceride) is an ester derived from glycerol and three fatty acids. Triglycerides are the main constituents of body fat in humans and other animals, as well as vegetable fat. They are also present in the blood to enable the bidirectional transference of adipose fat and blood glucose from the liver, and are a major component of human skin oils. (Wikipedia) De novo biosynthesis of triglycerides is also known as the phosphatidic acid pathway, and it is mainly associated with the liver and adipose tissue. All membrane-localized enzymes are coloured dark green in the image. First, dihydroxyacetone phosphate (or glycerone phosphate) from glycolysis is used by the cytosolic enzyme glycerol-3-phosphate dehydrogenase [NAD(+)] to synthesize sn-glycerol 3-phosphate. Second, the mitochondrial outer membrane enzyme glycerol-3-phosphate acyltransferase esterifies an acyl-group to the sn-1 position of sn-glycerol 3-phosphate to form 1-acyl-sn-glycerol 3-phosphate (lysophosphatidic acid or LPA). The next three steps are localized to the endoplasmic reticulum membrane. The enzyme 1-acyl-sn-glycerol-3-phosphate acyltransferase converts LPA into phosphatidic acid (1,2-diacyl-sn-glycerol 3-phosphate) by esterifying an acyl-group to the sn-2 position of the glycerol backbone. Next, magnesium-dependent phosphatidate phosphatase catalyzes the conversion of phosphatidic acid into diacylglycerol. Last, the enzyme diacylglycerol O-acyltransferase synthesizes triacylglycerol from diacylglycerol and a fatty acyl-CoA.

## References
PMID 18238778, PMID 21873652, PMID 16214399, PMID 8944226, PMID 24549054, PMID 7772607, PMID 14702039, PMID 17974005